AGORA2 Citrobacter freundii GTC 09479: Lysine metabolism
Organism: Citrobacter freundii GTC 09479
15 reactions and 23 genes.

1. Lysine biosynthesis AAA pathway 2/AcetylCoA to Lysine
   N2-Acetyl-L-aminoadipyl-delta-phosphate + NADPH => N2-Acetyl-L-aminoadipate semialdehyde + NADP+ + phosphate  (cytosol)
   Genes: asd [WP_003837862.1] or WP_003028144.1 or H262_RS00010

2. N2-(D-1-carboxylethyl)-L-lysine:NADP+ oxidoreductase (L-lysine-forming)
   H2O + Lysopine + NADP+ <=> H+ + L-lysine + NADPH + Pyruvate  (cytosol)
   Genes: H262_RS01635 or WP_003847624.1

3. Lysine 2,3-aminomutase (EC 5.4.3.2)
   L-lysine <=> (3S)-3,6-Diaminohexanoate  (cytosol)
   Genes: H262_RS13630

4. lysine decarboxylase, EC 4.1.1.18
   H+ + L-lysine => 1,5-Diaminopentane + CO2  (cytosol)
   Genes: (speA [WP_003027059.1] or WP_003844782.1) or H262_RS09610

5. Lysine racemase
   L-lysine <=> D-lysine  (cytosol)
   Genes: H262_RS15785 or H262_RS13240

6. 4-hydroxy-tetrahydrodipicolinate synthase
   L-Aspartate 4-semialdehyde + Pyruvate <=> 4-hydroxy-tetrahydrodipicolinate + H2O + H+  (cytosol)
   Genes: 1288347.3.3853.peg or 1288347.3.4462.peg

7. 4-hydroxy-tetrahydrodipicolinate reductase
   4-hydroxy-tetrahydrodipicolinate + H+ + NADH <=> H2O + NAD+ + 2,3,4,5-Tetrahydrodipicolinate  (cytosol)
   Genes: 1288347.3.2499.peg

8. tetrahydrodipicolinate succinylase, EC 2.3.1.117
   H2O + Succinyl-CoA + 2,3,4,5-Tetrahydrodipicolinate => CoA + N-Succinyl-2-L-amino-6-oxoheptanedioate  (cytosol)
   Genes: 1288347.3.2632.peg

9. succinyldiaminopimelate transaminase, EC 2.6.1.17
   2-Oxoglutarate + N-Succinyl-LL-2,6-diaminoheptanedioate <=> L-glutamate + N-Succinyl-2-L-amino-6-oxoheptanedioate  (cytosol)
   Genes: 1288347.3.4550_8.peg

10. N-acetyl-L,L-diaminopimelate deacetylase, EC 3.5.1.47
   H2O + N6-Acetyl-LL-2,6-diaminoheptanedioate <=> LL-2,6-Diaminoheptanedioate + Acetate  (cytosol)
   Genes: 1288347.3.1377_17.peg

11. diaminopimelate epimerase, EC 5.1.1.7
   LL-2,6-Diaminoheptanedioate <=> meso-2,6-Diaminoheptanedioate  (cytosol)
   Genes: dapF [WP_003841207.1] or H262_RS15955

12. diaminopimelate decarboxylase, EC 4.1.1.20
   meso-2,6-Diaminoheptanedioate + H+ => CO2 + L-lysine  (cytosol)
   Genes: 1288347.3.1387_22.peg or 1288347.3.2092_21.peg

13. HMR 6975, EC 2.1.1.43
   S-Adenosyl-L-methionine + Peptidyl-L-lysine => Protein N6-Methyl-L-Lysine + S-Adenosyl-L-homocysteine  (cytosol)
   Genes: H262_RS12810

14. S-Adenosyl-L-Methionine:Cytochrome-C-L-Lysine N6-Methyltransferase, EC 2.1.1.43
   Protein N6-Methyl-L-Lysine + S-Adenosyl-L-methionine => Protein N6,N6-dimethyl-L-lysine + S-Adenosyl-L-homocysteine  (cytosol)
   Genes: H262_RS12810

15. succinyl-diaminopimelate desuccinylase, EC 3.5.1.18
   H2O + N-Succinyl-LL-2,6-diaminoheptanedioate => LL-2,6-Diaminoheptanedioate + Succinate  (cytosol)
   Genes: 1288347.3.3860.peg

Genes: 1288347.3.2499.peg, 1288347.3.3853.peg, 1288347.3.4462.peg, asd, WP_003028144.1, H262_RS00010, H262_RS01635, WP_003847624.1, 1288347.3.1377_17.peg, 1288347.3.1387_22.peg, 1288347.3.2092_21.peg, dapF, H262_RS15955, H262_RS12810, H262_RS13630, speA, WP_003844782.1, H262_RS09610, H262_RS15785, H262_RS13240, 1288347.3.3860.peg, 1288347.3.4550_8.peg, 1288347.3.2632.peg